Mus musculus (SchroederLabWSU/ecMMU1868-TPS): Leukotriene metabolism
Organism: Mus musculus
39 reactions and 22 genes.

1. Leukotriene-C4 Synthase
   Reduced Glutathione + Leukotriene A4 + 0.0484688 prot_A0A1Y7VLL2 -> Leukotriene C4  (cytoplasm)
   Genes: Ltc4s

2. Gamma-Glutamyltransferase
   H+ [extracellular] + Leukotriene C4 [extracellular] + 0.00155933 prot_A0A087WNR3 [cytoplasm] -> 5-L-Gamma-Glutamyl Amino Acid [extracellular] + Leukotriene D4 [extracellular]
   Genes: Ggt5

3. Membrane Dipeptidase
   H2O [extracellular] + Leukotriene D4 [extracellular] + 0.00422798 prot_A0A1D5RM32 [cytoplasm] -> Glycine [extracellular] + Leukotriene E4 [extracellular]
   Genes: Dpep1

4. Membrane Dipeptidase
   H2O [extracellular] + Leukotriene D4 [extracellular] + 9.02961 prot_Q9DA79 [cytoplasm] -> Glycine [extracellular] + Leukotriene E4 [extracellular]
   Genes: Dpep3

5. Membrane Dipeptidase
   H2O [extracellular] + Leukotriene D4 [extracellular] + 0.0128538 prot_A0A2K6EDK8 [cytoplasm] -> Glycine [extracellular] + Leukotriene E4 [extracellular]
   Genes: Dpep2

6. Gamma-Glutamyltransferase
   H+ [extracellular] + Leukotriene C4 [extracellular] + 0.0139438 prot_D3YVX1 [cytoplasm] -> 5-L-Gamma-Glutamyl Amino Acid [extracellular] + Leukotriene D4 [extracellular]
   Genes: Ggt1

7. Gamma-Glutamyltransferase
   H+ [extracellular] + Leukotriene C4 [extracellular] + 0.310606 prot_A2AQN2 [cytoplasm] -> 5-L-Gamma-Glutamyl Amino Acid [extracellular] + Leukotriene D4 [extracellular]
   Genes: Ggt7

8. Gamma-Glutamyltransferase
   H+ [extracellular] + Leukotriene C4 [extracellular] + 0.0121466 prot_A7DTG9 [cytoplasm] -> 5-L-Gamma-Glutamyl Amino Acid [extracellular] + Leukotriene D4 [extracellular]
   Genes: Ggt6

9. Carbonyl Reductase (NADPH)
   Leukotriene B4 [mitochondrion] + NADP+ [mitochondrion] + 0.733902 prot_A0A2I3BPY3 [cytoplasm] -> 12-Oxo-Leukotriene B4 [mitochondrion] + H+ [mitochondrion] + NADPH [mitochondrion]
   Genes: Dhrs4

10. Carbonyl Reductase (NADPH)
   Leukotriene B4 [mitochondrion] + NADP+ [mitochondrion] + 0.0345991 prot_B2RXY7 [cytoplasm] -> 12-Oxo-Leukotriene B4 [mitochondrion] + H+ [mitochondrion] + NADPH [mitochondrion]
   Genes: Cbr1

11. Carbonyl Reductase (NADPH)
   Leukotriene B4 [mitochondrion] + NADP+ [mitochondrion] + 0.231851 prot_A0A338P797 [cytoplasm] -> 12-Oxo-Leukotriene B4 [mitochondrion] + H+ [mitochondrion] + NADPH [mitochondrion]
   Genes: Cbr3

12. Leukotriene-B4 20-Monooxygenase
   H+ + Leukotriene B4 + NADPH + Oxygen + 5.11651 prot_B2RY43 -> H2O + W-Hydroxyl Leukotriene B4 + NADP+  (cytoplasm)
   Genes: Cyp4f40

13. Alcohol Dehydrogenase
   W-Hydroxyl Leukotriene B4 + NAD+ + 29.922 prot_A0A087WS19 -> 20-Oxo-Leukotriene B4 + H+ + NADH  (cytoplasm)
   Genes: Adhfe1

14. Alcohol Dehydrogenase (reversible)
   20-Oxo-Leukotriene B4 + H+ + NADH + 29.922 prot_A0A087WS19 -> W-Hydroxyl Leukotriene B4 + NAD+  (cytoplasm)
   Genes: Adhfe1

15. Alcohol Dehydrogenase
   W-Hydroxyl Leukotriene B4 + NAD+ + 2.01884 prot_A0A1D5RMB0 -> 20-Oxo-Leukotriene B4 + H+ + NADH  (cytoplasm)
   Genes: Adh6b

16. Alcohol Dehydrogenase (reversible)
   20-Oxo-Leukotriene B4 + H+ + NADH + 0.243846 prot_A0A1D5RMB0 -> W-Hydroxyl Leukotriene B4 + NAD+  (cytoplasm)
   Genes: Adh6b

17. Alcohol Dehydrogenase
   W-Hydroxyl Leukotriene B4 + NAD+ + 0.149607 prot_E0CXV3 -> 20-Oxo-Leukotriene B4 + H+ + NADH  (cytoplasm)
   Genes: Adh1

18. Alcohol Dehydrogenase (reversible)
   20-Oxo-Leukotriene B4 + H+ + NADH + 0.0105871 prot_E0CXV3 -> W-Hydroxyl Leukotriene B4 + NAD+  (cytoplasm)
   Genes: Adh1

19. Alcohol Dehydrogenase
   W-Hydroxyl Leukotriene B4 + NAD+ + 0.0515736 prot_Q3UMM7 -> 20-Oxo-Leukotriene B4 + H+ + NADH  (cytoplasm)
   Genes: Adh7

20. Alcohol Dehydrogenase (reversible)
   20-Oxo-Leukotriene B4 + H+ + NADH + 0.0515736 prot_Q3UMM7 -> W-Hydroxyl Leukotriene B4 + NAD+  (cytoplasm)
   Genes: Adh7

21. Alcohol Dehydrogenase
   W-Hydroxyl Leukotriene B4 + NAD+ + 5.4916 prot_A0A0G2JDX2 -> 20-Oxo-Leukotriene B4 + H+ + NADH  (cytoplasm)
   Genes: Adh5

22. Alcohol Dehydrogenase (reversible)
   20-Oxo-Leukotriene B4 + H+ + NADH + 0.248279 prot_A0A0G2JDX2 -> W-Hydroxyl Leukotriene B4 + NAD+  (cytoplasm)
   Genes: Adh5

23. Alcohol Dehydrogenase
   W-Hydroxyl Leukotriene B4 + NAD+ + 0.216731 prot_Q496S1 -> 20-Oxo-Leukotriene B4 + H+ + NADH  (cytoplasm)
   Genes: Adh4

24. Alcohol Dehydrogenase (reversible)
   20-Oxo-Leukotriene B4 + H+ + NADH + 0.0181735 prot_Q496S1 -> W-Hydroxyl Leukotriene B4 + NAD+  (cytoplasm)
   Genes: Adh4

25. Leukotriene-B4 20-Monooxygenase
   H+ + Leukotriene B4 + NADPH + Oxygen + 0.00142967 prot_A0A494BAE0 -> H2O + W-Hydroxyl Leukotriene B4 + NADP+  (cytoplasm)
   Genes: Cyp4f39

26. Leukotriene-B4 20-Monooxygenase
   H+ + Leukotriene B4 + NADPH + Oxygen + 70.4665 prot_Q99N16 -> H2O + W-Hydroxyl Leukotriene B4 + NADP+  (cytoplasm)
   Genes: Cyp4f18

27. Leukotriene-B4 20-Monooxygenase
   H+ + Leukotriene B4 + NADPH + Oxygen + 19.6978 prot_Q8VCA4 -> H2O + W-Hydroxyl Leukotriene B4 + NADP+  (cytoplasm)
   Genes: Cyp4f15

28. Leukotriene-B4 20-Monooxygenase
   H+ + Leukotriene B4 + NADPH + Oxygen + 14.641 prot_Q99N19 -> H2O + W-Hydroxyl Leukotriene B4 + NADP+  (cytoplasm)
   Genes: Cyp4f13

29. Leukotriene-B4 20-Monooxygenase
   H+ [mitochondrion] + Leukotriene B4 [mitochondrion] + NADPH [mitochondrion] + Oxygen [mitochondrion] + 5.11651 prot_B2RY43 [cytoplasm] -> H2O [mitochondrion] + W-Hydroxyl Leukotriene B4 [mitochondrion] + NADP+ [mitochondrion]
   Genes: Cyp4f40

30. Leukotriene-B4 20-Monooxygenase
   H+ [mitochondrion] + Leukotriene B4 [mitochondrion] + NADPH [mitochondrion] + Oxygen [mitochondrion] + 0.00142967 prot_A0A494BAE0 [cytoplasm] -> H2O [mitochondrion] + W-Hydroxyl Leukotriene B4 [mitochondrion] + NADP+ [mitochondrion]
   Genes: Cyp4f39

31. Leukotriene-B4 20-Monooxygenase
   H+ [mitochondrion] + Leukotriene B4 [mitochondrion] + NADPH [mitochondrion] + Oxygen [mitochondrion] + 70.4665 prot_Q99N16 [cytoplasm] -> H2O [mitochondrion] + W-Hydroxyl Leukotriene B4 [mitochondrion] + NADP+ [mitochondrion]
   Genes: Cyp4f18

32. Leukotriene-B4 20-Monooxygenase
   H+ [mitochondrion] + Leukotriene B4 [mitochondrion] + NADPH [mitochondrion] + Oxygen [mitochondrion] + 19.6978 prot_Q8VCA4 [cytoplasm] -> H2O [mitochondrion] + W-Hydroxyl Leukotriene B4 [mitochondrion] + NADP+ [mitochondrion]
   Genes: Cyp4f15

33. Leukotriene-B4 20-Monooxygenase
   H+ [mitochondrion] + Leukotriene B4 [mitochondrion] + NADPH [mitochondrion] + Oxygen [mitochondrion] + 14.641 prot_Q99N19 [cytoplasm] -> H2O [mitochondrion] + W-Hydroxyl Leukotriene B4 [mitochondrion] + NADP+ [mitochondrion]
   Genes: Cyp4f13

34. Carbonyl Reductase (NADPH)
   10,11-Dihydro-12-Epi-Leukotriene B4 + NADP+ + 1.59166 prot_A0A2I3BPY3 -> 10,11-Dihydro-12-Oxo-Ltb4 + H+ + NADPH  (cytoplasm)
   Genes: Dhrs4

35. Carbonyl Reductase (NADPH) (reversible)
   10,11-Dihydro-12-Oxo-Ltb4 + H+ + NADPH + 1.49742 prot_A0A2I3BPY3 -> 10,11-Dihydro-12-Epi-Leukotriene B4 + NADP+  (cytoplasm)
   Genes: Dhrs4

36. Carbonyl Reductase (NADPH)
   10,11-Dihydro-12-Epi-Leukotriene B4 + NADP+ + 0.0345991 prot_B2RXY7 -> 10,11-Dihydro-12-Oxo-Ltb4 + H+ + NADPH  (cytoplasm)
   Genes: Cbr1

37. Carbonyl Reductase (NADPH) (reversible)
   10,11-Dihydro-12-Oxo-Ltb4 + H+ + NADPH + 0.0345991 prot_B2RXY7 -> 10,11-Dihydro-12-Epi-Leukotriene B4 + NADP+  (cytoplasm)
   Genes: Cbr1

38. Carbonyl Reductase (NADPH)
   10,11-Dihydro-12-Epi-Leukotriene B4 + NADP+ + 1.45221 prot_A0A338P797 -> 10,11-Dihydro-12-Oxo-Ltb4 + H+ + NADPH  (cytoplasm)
   Genes: Cbr3

39. Carbonyl Reductase (NADPH) (reversible)
   10,11-Dihydro-12-Oxo-Ltb4 + H+ + NADPH + 0.626753 prot_A0A338P797 -> 10,11-Dihydro-12-Epi-Leukotriene B4 + NADP+  (cytoplasm)
   Genes: Cbr3

Genes: Ltc4s, Ggt5, Ggt1, Ggt7, Ggt6, Dpep1, Dpep3, Dpep2, Dhrs4, Cbr1, Cbr3, Cyp4f40, Cyp4f39, Cyp4f18, Cyp4f15, Cyp4f13, Adhfe1, Adh6b, Adh1, Adh7, Adh5, Adh4